Glyoxylate and dicarboxylate metabolism in Bacteroides nordii (metagenomic species pangenome msp_0054)
Subsystem of Gut microbiome atlas model msp_0054, a genome-scale metabolic model of Bacteroides nordii (metagenomic species pangenome msp_0054). It holds 11 reactions.
The model file names no subsystems; reactions are grouped by the subsystem or pathway that their identifiers have in BiGG, VMH, KEGG or MetaCyc, so a group may be only a fragment of its pathway.

1. hydrogen-peroxide:hydrogen-peroxide oxidoreductase (rxn00006), EC 1.11.1.6
   2 H2O2 => 2 H2O + O2  (cytosol)

2. 4-Hydroxy-2-oxoglutarate glyoxylate-lyase (rxn00328), EC 4.1.3.16, 4.1.1.3, 4.1.2.14
   4-Hydroxy-2-oxoglutarate => Pyruvate + Glyoxalate  (cytosol)

3. Glycolate:NAD+ oxidoreductase (rxn00512), EC 1.1.1.26, 1.1.1.29
   NADH + Glyoxalate + H+ => NAD + Glycolate  (cytosol)

4. (S)-2-Hydroxy-acid:oxygen 2-oxidoreductase (rxn00333), EC 1.1.3.15
   O2 + Glycolate => H2O2 + Glyoxalate  (cytosol)

5. 10-Formyltetrahydrofolate amidohydrolase (rxn00691), EC 3.5.1.10
   H2O + 10-Formyltetrahydrofolate => Formate + H+ + Tetrahydrofolate  (cytosol)

6. Formate:NAD+ oxidoreductase (rxn00371), EC 1.2.1.2
   NAD + Formate => NADH + CO2  (cytosol)

7. glycine synthase (rxn00908), EC 2.1.2.10
   NAD + Glycine + Tetrahydrofolate <=> NADH + CO2 + NH3 + 5-10-Methylenetetrahydrofolate  (cytosol)

8. 2-Phosphoglycolate phosphohydrolase (rxn00980), EC 3.1.3.18
   H2O + 2-Phosphoglycolate => Phosphate + H+ + Glycolate  (cytosol)

9. Glycol:NAD+ oxidoreductase (rxn01305), EC 1.1.1.77
   NAD + 1,2-Ethanediol <=> NADH + H+ + Glycolaldehyde  (cytosol)

10. glycolaldehyde:NAD+ oxidoreductase (rxn00979), EC 1.2.1.21
   H2O + NAD + Glycolaldehyde => NADH + 2 H+ + Glycolate  (cytosol)

11. L-Glutamate:ferredoxin oxidoreductase (transaminating) (rxn12822), EC 1.4.7.1
   2-Oxoglutarate + L-Glutamine + 2 H+ + 2 Reducedferredoxin => 2 L-Glutamate + 2 Oxidizedferredoxin  (cytosol)